One subsystem of filtered-Reactions.tbl (DriesClose/Validation-PaRMMoSaHN), a genome-scale metabolic model of an organism or community that the file does not name: 4 reactions and 4 genes.

1. 5-phosphoribosylamine:diphosphate phospho-alpha-D-ribosyltransferase (glutamate-amidating), EC 2.4.2.14
   H2O + L-Glutamine + PRPP => H+ + L-Glutamate + PPi + 5-Phosphoribosylamine  (cytosol)
   Genes: NOEMGP_02955

2. 5-Phospho-D-ribosylamine:glycine ligase (ADP-forming), EC 6.3.4.13, 6.3.1.3
   ATP + Glycine + 5-Phosphoribosylamine => H+ + ADP + Phosphate + GAR  (cytosol)
   Genes: NOEMGP_05950

3. 5'-Phosphoribosylformylglycinamide:L-glutamine amido-ligase (ADP-forming), EC 6.3.5.3
   H2O + ATP + L-Glutamine + N-Formyl-GAR => H+ + ADP + Phosphate + L-Glutamate + 5'-Phosphoribosylformylglycinamidine  (cytosol)
   Genes: NOEMGP_03390

4. 2-(Formamido)-N1-(5-phosphoribosyl)acetamidine cyclo-ligase (ADP-forming), EC 6.3.3.1
   ATP + 5'-Phosphoribosylformylglycinamidine => H+ + ADP + Phosphate + AIR  (cytosol)
   Genes: NOEMGP_05960

Genes: NOEMGP_02955, NOEMGP_05950, NOEMGP_05960, NOEMGP_03390

Subsystem: 5-aminoimidazole ribonucleotide biosynthesis II